A KEGG organism pathway
Organism: Streptococcus suis ST1 (serotype 1) (Prokaryotes > Bacteria > Bacilli > Streptococcus)
Derived from the reference map by orthology, which does not show that the pathway is active here.

Reactions:
- beta-D-Glucuronoside => D-Glucuronate. H2O + beta-D-Glucuronoside <=> D-Glucuronate + Alcohol (R01478, EC 3.2.1.31). Catalysed by beta-glucuronidase: uidA (SSUST1_0794).
- D-Glucose 1-phosphate => UDP-glucose. UTP + D-Glucose 1-phosphate <=> Diphosphate + UDP-glucose (R00289, EC 2.7.7.9). Catalysed by UTP--glucose-1-phosphate uridylyltransferase: SSUST1_1940.
- D-Glucuronate <=> D-Fructuronate (R01482, EC 5.3.1.12). Catalysed by glucuronate isomerase: SSUST1_0797.
- D-Mannonate <=> 2-Dehydro-3-deoxy-D-gluconate. D-Mannonate <=> 2-Dehydro-3-deoxy-D-gluconate + H2O (R05606, EC 4.2.1.8). Catalysed by mannonate dehydratase: uxuA (SSUST1_0798).
- D-Galacturonate <=> D-Tagaturonate (R01983, EC 5.3.1.12). Catalysed by glucuronate isomerase: SSUST1_0797.
- 3-Dehydro-L-gulonate 6-phosphate => L-Xylulose 5-phosphate. 3-Dehydro-L-gulonate 6-phosphate + H+ <=> L-Xylulose 5-phosphate + CO2 (R07125, EC 4.1.1.85). Catalysed by 3-dehydro-L-gulonate-6-phosphate decarboxylase: SSUST1_1957.
- D-Ribulose 5-phosphate <=> D-Xylulose 5-phosphate (R01529, EC 5.1.3.1). Catalysed by ribulose-phosphate 3-epimerase: SSUST1_1888.
- L-Ribulose 5-phosphate <=> L-Xylulose 5-phosphate (R03244, EC 5.1.3.22). Catalysed by L-ribulose-5-phosphate 3-epimerase: SSUST1_1956.
- L-Ribulose 5-phosphate <=> D-Xylulose 5-phosphate (R05850, EC 5.1.3.4). Catalysed by L-ribulose-5-phosphate 4-epimerase: SSUST1_1955.

This pathway is Pentose and glucuronate interconversions - Streptococcus suis ST1 (serotype 1).
KEGG pathway srp00040
Class: Metabolism > Carbohydrate metabolism
